D-Glutamine and D-glutamate metabolism in Streptococcus mutans B04Sm5
Subsystem of 1225197.5 (emmamglass/PATHGENN), a genome-scale metabolic model of Streptococcus mutans B04Sm5. It holds 3 reactions and 4 genes.
The model file names no subsystems; reactions are grouped by the subsystem or pathway that their identifiers have in BiGG, VMH, KEGG or MetaCyc, so a group may be only a fragment of its pathway.
The model names genes by KEGG entries, such as smu:SMU_1731. These are probably homologs, not this organism's own genes.

1. UDP-N-acetylmuramate:L-alanine ligase (ADP-forming), EC 6.3.2.8
   UDP-MurNAc + ATP + L-Alanine -> UDP-N-acetylmuramoyl-L-alanine + ADP + Phosphate + H+  (cytosol)
   Genes: smu:SMU_1731 or metz:METMT2_0819

2. UDP-N-acetylmuramoyl-L-alanine:D-glutamate ligase(ADP-forming), EC 6.3.2.9
   D-Glutamate + UDP-N-acetylmuramoyl-L-alanine + ATP -> UDP-N-acetylmuramoyl-L-alanyl-D-glutamate + ADP + Phosphate + H+  (cytosol)
   Genes: smut:SMUGS5_02405

3. Glutamate Racemase, EC 5.1.1.3
   L-Glutamate <-> D-Glutamate  (cytosol)
   Genes: smc:SmuNN2025_0403

Genes: smu:SMU_1731, metz:METMT2_0819, smut:SMUGS5_02405, smc:SmuNN2025_0403